One subsystem of SRR9275041.asm1 (Gibbons-Lab/2021_microbiome_course_data), a genome-scale metabolic model of an organism or community that the file does not name: 6 reactions and 2 genes.
The model file names no subsystems; reactions are grouped by the subsystem or pathway that their identifiers have in BiGG, VMH, KEGG or MetaCyc, so a group may be only a fragment of its pathway.

- ATP [cytosol] + Fe(III)dicitrate [periplasm] + H2O [cytosol] → ADP [cytosol] + Fe(III)dicitrate [cytosol] + H+ [cytosol] + Phosphate [cytosol]. Iron transport from ferric dicitrate via ABC system  periplasm, encoded by k141_28_42.
- 2 Citrate + Iron (Fe3+) ⇌ Fe(III)dicitrate in the cytosol. Ferric dicitrate chelation, spontaneous (no gene).
- Ferrypyoverdine P putida KT2440 specific [extracellular space] + H+ [periplasm] → Ferrypyoverdine P putida KT2440 specific [periplasm] + H+ [cytosol]. Ferrypioverdine  Pputida specific  Ton dependent transport, no gene assigned.
- 2 Ferrypyoverdine P putida KT2440 specific + Reduced pyrroloquinoline-quinone ⇌ 2 Fe2+ + 2 H+ + Pyrroloquinoline-quinone + 2 Pyoverdine P putida specific in the periplasm. Ferrypyoverdine  dissociation reduction  Pputida specific, no gene assigned.
- ATP [cytosol] + H2O [cytosol] + Pyoverdine P putida specific [periplasm] → ADP [cytosol] + H+ [cytosol] + Phosphate [cytosol] + Pyoverdine P putida specific [extracellular space]. Pyoverdine export system, encoded by k141_63_37.
- Iron (Fe3+) + Pyoverdine P putida specific ⇌ Ferrypyoverdine P putida KT2440 specific in the extracellular space. Ferripyoverdine complex formation  P putida KT2440 specific, spontaneous (no gene).

Genes: k141_28_42, k141_63_37

Subsystem: Iron uptake and metabolism